KBase model GCF_000953195.1: Riboflavin metabolism
Organism: Acholeplasma oculi
9 reactions and 1 gene.
The model file names no subsystems; reactions are grouped by the subsystem or pathway that their identifiers have in BiGG, VMH, KEGG or MetaCyc, so a group may be only a fragment of its pathway.

- D-Ribulose5-phosphate -> Formate + H+ + 3-4-dihydroxy-2-butanone4-phosphate in the cytosol. D-ribulose 5-phosphate formate-lyase (L-3,4-dihydroxybutan-2-one 4-phosphate-forming) (EC 4.1.99.12), no gene assigned. KEGG R07281.
- 4--1-D-Ribitylamino-5-aminouracil + 3-4-dihydroxy-2-butanone4-phosphate -> 2 H2O + Phosphate + H+ + 6-7-Dimethyl-8--1-D-ribityllumazine in the cytosol. 5-amino-6-(D-ribitylamino)uracil butanedionetransferase (EC 2.5.1.78), no gene assigned. KEGG R04457.
- H+ + 2 6-7-Dimethyl-8--1-D-ribityllumazine -> Riboflavin + 4--1-D-Ribitylamino-5-aminouracil in the cytosol. 6,7-Dimethyl-8-(1-D-ribityl)lumazine:6,7-dimethyl-8-(1-D-ribityl)lumazine 2,3-butanediyltransferase (EC 2.5.1.9), no gene assigned. KEGG R00066.
- ATP + Riboflavin <-> ADP + FMN + H+ in the cytosol. ATP:riboflavin 5'-phosphotransferase (EC 2.7.1.26), encoded by VV22_RS04545. KEGG R00549.
- ATP + FMN -> PPi + FAD in the cytosol. ATP:FMN adenylyltransferase (EC 2.7.7.2), encoded by VV22_RS04545. KEGG R00161.
- 3 H2O + GTP -> PPi + Formate + 3 H+ + 2,5-Diamino-6-(5'-phosphoribosylamino)-4-pyrimidineone in the cytosol. GTP 7,8-8,9-dihydrolase (diphosphate-forming) (EC 3.5.4.25), no gene assigned. KEGG R00425.
- H2O + H+ + 2,5-Diamino-6-(5'-phosphoribosylamino)-4-pyrimidineone -> NH3 + 5-Amino-6--5-phosphoribosylaminouracil in the cytosol. 2,5-Diamino-6-hydroxy-4-(5-phosphoribosylamino)-pyrimidine 2-aminohydrolase (EC 3.5.4.26), no gene assigned. KEGG R03459.
- NADPH + H+ + 5-Amino-6--5-phosphoribosylaminouracil -> NADP + 5-Amino-6--5-phosphoribitylaminouracil in the cytosol. 5-amino-6-(5-phosphoribitylamino)uracil:NADP+ 1'-oxidoreductase (EC 1.1.1.193), no gene assigned. KEGG R03458.
- H2O + 5-Amino-6--5-phosphoribitylaminouracil -> Phosphate + 4--1-D-Ribitylamino-5-aminouracil in the cytosol. pyrimidine phosphatase (EC 3.1.3.-, 3.1.3.104), no gene assigned. KEGG R07280.